A KEGG organism pathway
Organism: Salmonella enterica subsp. enterica serovar Typhimurium 138736 (Prokaryotes > Bacteria > Enterobacteria > Salmonella)
Derived from the reference map by orthology, which does not show that the pathway is active here.

## Genes
- CY43_09285: long-chain fatty acid--CoA ligase [K01897; EC 6.2.1.3]
- nudC (CY43_21750): NADH pyrophosphatase [K03426; EC 3.6.1.22]
- CY43_06315: isocitrate dehydrogenase [K00031; EC 1.1.1.42]
- katE (CY43_06715): hydroperoxidase [K03781; EC 1.11.1.6]
- CY43_05340: superoxide dismutase [K04565; EC 1.15.1.1]
- CY43_07330: superoxide dismutase [K04565; EC 1.15.1.1]
- CY43_07285: superoxide dismutase [K04564; EC 1.15.1.1]
- CY43_21210: superoxide dismutase [K04564; EC 1.15.1.1]

This pathway is Peroxisome - Salmonella enterica subsp. enterica serovar Typhimurium 138736.
KEGG pathway seni04146
Class: Cellular Processes > Transport and catabolism

Peroxisomes are essential organelles that play a key role in redox signalling and lipid homeostasis. They contribute to many crucial metabolic processes such as fatty acid oxidation, biosynthesis of ether lipids and free radical detoxification. The biogenesis of peroxisomes starts with the early peroxins PEX3, PEX16 and PEX19 and proceeds via several steps. The import of membrane proteins into peroxisomes needs PEX19 for recognition, targeting and insertion via docking at PEX3. Matrix proteins in the cytosol are recognized by peroxisomal targeting signals (PTS) and transported to the docking complex at the peroxisomal membrane. Peroxisomes' deficiencies lead to severe and often fatal inherited peroxisomal disorders (PD). PDs are usually classified in two groups. The first group is disorders of peroxisome biogenesis which include Zellweger syndrome, and the second group is single peroxisomal enzyme deficiencies.
